One subsystem of No description (dengxiao01/model_contorl), a genome-scale metabolic model of Aquifex aeolicus VF5: 8 reactions and 7 genes.
The model file names no subsystems; reactions are grouped by the subsystem or pathway that their identifiers have in BiGG, VMH, KEGG or MetaCyc, so a group may be only a fragment of its pathway.

reaction | equation | compartment | EC | gene rule | PMID
mnxr100288 | D-glutamate <-> L-glutamate | generic compartment 1 | 5.1.1.3 | murI;aq_325 | -
mnxr144996 | alpha-D-glucosamine 6-phosphate + L-glutamate <-> beta-D-fructose 6-phosphate + L-glutamine | generic compartment 1 | 2.6.1.16 | glmS;aq_301 | -
mnxr109490 | acetyl-CoA + alpha-D-glucosamine 1-phosphate <-> N-acetyl-alpha-D-glucosamine 1-phosphate + H(+) + CoA | generic compartment 1 | 2.3.1.157, 2.3.1.4 | glmU;aq_607 | -
mnxr106519 | UTP + N-acetyl-alpha-D-glucosamine 1-phosphate + H(+) <-> UDP-N-acetyl-alpha-D-glucosamine + diphosphate | generic compartment 1 | 2.7.7.23 | glmU;aq_607 | -
mnxr146653 | UDP-N-acetyl-alpha-D-glucosamine + phosphoenolpyruvate <-> UDP-N-acetyl-3-O-(1-carboxyvinyl)-alpha-D-glucosamine + phosphate | generic compartment 1 | 2.5.1.7 | murA;aq_1281 | -
mnxr152004 | UDP-N-acetyl-alpha-D-muramate + NADP(+) <-> H(+) + UDP-N-acetyl-3-O-(1-carboxyvinyl)-alpha-D-glucosamine + NADPH | generic compartment 1 | 1.1.1.158, 1.3.1.98 | murB;aq_520 | -
mnxr152000 | L-alanine + UDP-N-acetyl-alpha-D-muramate + ATP <-> H(+) + ADP + UDP-N-acetyl-alpha-D-muramoyl-L-alanine + phosphate | generic compartment 1 | 6.3.2.8 | murC;aq_1360 | -
mnxr190644 | D-alanyl-D-alanine + H(+) + ADP + phosphate <-> 2 D-alanine + ATP | generic compartment 1 | 6.3.2.4 | ddl;ddlA;aq_521 | -

Subsystem: Cell Envelope Biosynthesis